Path2Models BMID000000140976: Caprolactam degradation
Organism: Mesorhizobium ciceri bv. biserrulae (strain HAMBI 2942 / LMG 23838 / WSM1271)
3 reactions and 12 genes.
The model assigns no subsystems; reactions are grouped by the KEGG pathway of their KEGG reaction, so a group may be only a fragment of its pathway. Arrows are two-way because the pipeline did not curate directions.

reaction | equation | compartment | EC | gene rule | PMID
(3S)-3-hydroxyacyl-CoA hydro-lyase | H2O + 2,3-didehydroadipoyl-CoA ⇌ 3-hydroxyadipyl-CoA | intracellular | 4.2.1.17 | Mesci_6037 or Mesci_6001 | -
(S)-3-hydroxyacyl-CoA:NAD+ oxidoreductase | H(+) + NADH(2-) + 3-oxoadipyl-CoA(5-) ⇌ 3-hydroxyadipyl-CoA + NAD(+) | intracellular | 1.1.1.157, 1.1.1.35 | Mesci_1574 or Mesci_2021 or Mesci_6001 or MetaCyc_GHQ5_427_MONOMER or MetaCyc_GHQ5_1078_MONOMER or MetaCyc_GHQ5_1586_MONOMER or MetaCyc_GHQ5_2048_MONOMER or MetaCyc_GHQ5_5361_MONOMER or MetaCyc_GHQ5_6064_MONOMER | -
epsilon-Caprolactone lactonohydrolase | H2O + hexano-6-lactone ⇌ H(+) + 6-hydroxyhexanoate | intracellular | 3.1.1.-, 3.1.1.17 | Mesci_0975 or Mesci_1066 | -

Genes: Mesci_6037, Mesci_6001, Mesci_1574, Mesci_2021, MetaCyc_GHQ5_427_MONOMER, MetaCyc_GHQ5_1078_MONOMER, MetaCyc_GHQ5_1586_MONOMER, MetaCyc_GHQ5_2048_MONOMER, MetaCyc_GHQ5_5361_MONOMER, MetaCyc_GHQ5_6064_MONOMER, Mesci_0975, Mesci_1066